Glyoxylate and dicarboxylate metabolism in an organism or community that the file does not name
Subsystem of bin45.mdl (vicru93/Community-scale-metabolic-modelling-in-AD), a genome-scale metabolic model of an organism or community that the file does not name. It holds 4 reactions and 5 genes.
The model file names no subsystems; reactions are grouped by the subsystem or pathway that their identifiers have in BiGG, VMH, KEGG or MetaCyc, so a group may be only a fragment of its pathway.

1. (R,R)-tartrate hydro-lyase (oxaloacetate-forming), EC 4.2.1.32
   Tartrate => H2O + Oxaloacetate  (cytosol)
   Genes: bin45_IDBA_re-assembly_contigs.fa_assembly.RAST.CDS.155 and bin45_IDBA_re-assembly_contigs.fa_assembly.RAST.CDS.1266

2. 4-hydroxy-2-oxoglutarate glyoxylate-lyase (pyruvate-forming), EC 4.1.3.42, 4.1.3.16
   4-Hydroxy-2-oxoglutarate <=> Pyruvate + Glyoxalate  (cytosol)
   Genes: bin45_IDBA_re-assembly_contigs.fa_assembly.RAST.CDS.1688

3. 2-Phosphoglycolate phosphohydrolase, EC 3.1.3.18
   H2O + 2-Phosphoglycolate => Phosphate + Glycolate  (cytosol)
   Genes: bin45_IDBA_re-assembly_contigs.fa_assembly.RAST.CDS.829 and bin45_IDBA_re-assembly_contigs.fa_assembly.RAST.CDS.829_mRNA

4. 10-Formyltetrahydrofolate amidohydrolase, EC 3.5.1.10
   H2O + 10-Formyltetrahydrofolate => Formate + H+ + Tetrahydrofolate  (cytosol)